AGORA2 Pseudomonas putida SJTE 1: Tetrahydrobiopterin metabolism
Organism: Pseudomonas putida SJTE 1
4 reactions and 6 genes.
Reactions are grouped by the subsystem they have in other AGORA2 strains.

- GTP + Water => 7,8-dihydroneopterin 3-triphosphate(4-) + Formate + proton in the cytoplasm. GTP Cyclohydrolase I (EC 3.5.4.16), encoded by 1193499.3.1235_1.peg or 1193499.3.4836_2.peg or 1193499.3.553_1.peg.
- 4a-hydroxytetrahydrobiopterin => 6,7-dihydrobiopterin + Water in the cytoplasm. Tetrahydrobiopterin-4A-Carbinolamine Dehydratase, encoded by A210_RS07095.
- 6,7-dihydrobiopterin + proton + Nicotinamide adenine dinucleotide - reduced => Nicotinamide adenine dinucleotide + 5,6,7,8-tetrahydrobiopterin in the cytoplasm. 6, 7-Dihydropteridine Reductase (EC 1.5.1.34), encoded by A210_RS13895 or A210_RS17100.
- 6,7-dihydrobiopterin + proton + Nicotinamide adenine dinucleotide phosphate - reduced => Nicotinamide adenine dinucleotide phosphate + 5,6,7,8-tetrahydrobiopterin in the cytoplasm. NADPH:6, 7-Dihydropteridine Oxidoreductase Ec:1.5.1.34, encoded by A210_RS13895 or A210_RS17100.

Genes: A210_RS13895, A210_RS17100, 1193499.3.1235_1.peg, 1193499.3.4836_2.peg, 1193499.3.553_1.peg, A210_RS07095